Ubiquinone and other terpenoid-quinone biosynthesis in Sulfurimonas autotrophica DSM 16294
Subsystem of KBase model GCF_000147355.1, a genome-scale metabolic model of Sulfurimonas autotrophica DSM 16294. It holds 11 reactions and 3 genes.
The model file names no subsystems; reactions are grouped by the subsystem or pathway that their identifiers have in BiGG, VMH, KEGG or MetaCyc, so a group may be only a fragment of its pathway.

- 2-Oxoglutarate + L-Tyrosine <=> L-Glutamate + p-hydroxyphenylpyruvate in the cytosol. L-Tyrosine:2-oxoglutarate aminotransferase (EC 2.6.1.1, 2.6.1.5, 2.6.1.57), encoded by (SAUT_RS09685 and SAUT_RS05580) or SAUT_RS08345.
- 4-Hydroxybenzoate + Farnesylfarnesylgeraniol => PPi + H+ + 3-Octaprenyl-4-hydroxybenzoate in the cytosol. all-trans-octaprenyl-diphosphate:4-hydroxybenzoate 3-octaprenyltransferase (EC 2.5.1.-, 2.5.1.39), no gene assigned.
- H+ + 3-Octaprenyl-4-hydroxybenzoate => CO2 + 2-Octaprenylphenol in the cytosol. 3-octaprenyl-4-hydroxybenzoate carboxy-lyase (EC 4.1.1.-), no gene assigned.
- Chorismate => Isochorismate in the cytosol. Chorismate hydroxymutase (EC 5.4.4.2, 5.4.99.6), no gene assigned.
- S-Adenosyl-L-methionine + 2-Octaprenyl-6-methoxy-1,4-benzoquinone => S-Adenosyl-homocysteine + H+ + 2-Octaprenyl-3-methyl-6-methoxy-1,4-benzoquinone in the cytosol. rxn03397_c0 (EC 2.1.1.201), no gene assigned.
- NADPH + O2 + H+ + 2-Octaprenyl-3-methyl-6-methoxy-1,4-benzoquinone => H2O + NADP + 2-Octaprenyl-3-methyl-5-hydroxy-6-methoxy-1,4-benzoquinone in the cytosol. 2-Octaprenyl-3-methyl-6-methoxy-1,4-benzoquinone ,NADPH2:oxygen oxidoreductase (EC 1.14.13.-), no gene assigned.
- S-Adenosyl-L-methionine + 2-Octaprenyl-3-methyl-5-hydroxy-6-methoxy-1,4-benzoquinone => S-Adenosyl-homocysteine + H+ + Ubiquinone-8 in the cytosol. 3-demethylubiquinone-9 3-o-methyltransferase (EC 2.1.1.64), no gene assigned.
- SHCHC => H2O + Succinylbenzoate in the cytosol. (1R,6R)-6-hydroxy-2-succinylcyclohexa-2,4-diene-1-carboxylate hydrolyase (2-succinylbenzoate-forming) (EC 4.2.1.113), no gene assigned.
- ATP + CoA + Succinylbenzoate => PPi + AMP + H+ + Succinylbenzoyl-CoA in the cytosol. O-Succinylbenzoate:CoA ligase (AMP-forming) (EC 6.2.1.26), no gene assigned.
- Succinylbenzoyl-CoA => CoA + 1-4-Dihydroxy-2-naphthoate in the cytosol. O-Succinylbenzoyl-CoA 1,4-dihydroxy-2-naphthoate-lyase (EC 4.1.3.36), no gene assigned.
- S-Adenosyl-L-methionine + 2-Octaprenyl-6-hydroxyphenol => S-Adenosyl-homocysteine + H+ + 2-Octaprenyl-6-methoxyphenol in the cytosol. S-adenosyl-L-methionine:3-(all-trans-octaprenyl)benzene-1,2-diol 2-O-methyltransferase (EC 2.1.1.222), no gene assigned.